One subsystem of NT5005 (franciscozorrilla/melanie_screen_GEMs), a genome-scale metabolic model of an organism or community that the file does not name: 4 reactions and 6 genes.
The model file names no subsystems; reactions are grouped by the subsystem or pathway that their identifiers have in BiGG, VMH, KEGG or MetaCyc, so a group may be only a fragment of its pathway.

1. Beta-glucosidase, EC 3.2.1.74
   H2O + Cellobiose -> 2 D-Glucose  (cytosol)
   Genes: NZ_CP022413_2_2910 or NZ_CP022413_2_386

2. Beta-glucoside kinase
   ATP + H2O + Cellobiose -> ADP + D-Glucose 6-phosphate + D-Glucose + H+  (cytosol)
   Genes: NZ_CP022413_2_33

3. Maltose 6  phosphate glucosidase, EC 3.2.1.122
   H2O + Maltose 6'-phosphate -> D-Glucose 6-phosphate + D-Glucose  (cytosol)

4. Alpha glucosidase, EC 3.2.1.20
   H2O + Maltose -> 2 D-Glucose  (cytosol)
   Genes: NZ_CP022413_2_155 or NZ_CP022413_2_2392 or NZ_CP022413_2_577

Genes: NZ_CP022413_2_2910, NZ_CP022413_2_386, NZ_CP022413_2_33, NZ_CP022413_2_155, NZ_CP022413_2_2392, NZ_CP022413_2_577

Subsystem: Starch and sucrose metabolism